blankName (saracardoso/Metabolic_Models): Fatty acid biosynthesis
Organism: Homo sapiens
62 reactions and 22 genes.

reaction | equation | compartment | EC | gene rule | PMID
MAR00709 | H2O + palmitoyl-CoA → CoA + H+ + palmitate | peroxisome | 3.1.2.2, 3.1.2.22 | ACOT7 or ACOT2 or PPT1 or BAAT or ACOT4 or ACOT1 or ACOT6 or PPT2 or EGFL8 | 10092594, 6151837 Closed in the default model.
MAR02172 | dodecanoyl-[ACP] + H2O → [ACP] + H+ + lauric acid | cytosol | 3.1.2.14, 3.1.2.21 | OLAH or FASN | - Closed in the default model.
MAR02150 | [ACP] + acetyl-CoA → acetyl-[ACP] + CoA | cytosol | 2.3.1.85 | FASN | 11750882, 4452359, 6137188, 7567999, 7834997, 8962082
MAR02151 | [ACP] + malonyl-CoA → CoA + malonyl-[ACP] | cytosol | 2.3.1.85, 2.3.1.39 | MCAT or FASN | 11750882, 12882974, 4452359, 6137188, 7567999, 7834997, 8962082
MAR02322: 3-Oxoacyl-Acp Synthase, Mitochondrial Polyunsaturated Fatty Acid Biosynthesis | H+ + hexadecanoyl-[ACP] + malonyl-[ACP] → [ACP] + CO2 + 3-Oxostearoyl-ACP | cytosol | 2.3.1.85 | OXSM | 11750882, 4452359, 6137188, 7567999, 7834997, 8962082
MAR02323: Fatty Acid Synthase Polyunsaturated Fatty Acid Biosynthesis | H+ + NADPH + 3-Oxostearoyl-ACP → NADP+ + 3-Hydroxystearoyl-ACP | cytosol | 2.3.1.85 | FASN | 11750882, 4452359, 6137188, 7567999, 7834997, 8962082
MAR02325: Fatty Acid Synthase Polyunsaturated Fatty Acid Biosynthesis | 3-Hydroxystearoyl-ACP → H2O + (2E)-Octadecenoyl-ACP | cytosol | 2.3.1.85 | FASN | 7567999
MAR02327: Fatty Acid Synthase Polyunsaturated Fatty Acid Biosynthesis | H+ + NADPH + (2E)-Octadecenoyl-ACP → NADP+ + Stearoyl-ACP | cytosol | 2.3.1.85 | FASN | 7567999
MAR02329: Oleoyl-Acp Hydrolase | H2O + Stearoyl-ACP → [ACP] + H+ + stearate | cytosol | 2.3.1.85 | OLAH | 7567999
MAR02177 | H2O + tetradecanoyl-[ACP] → [ACP] + H+ + myristic acid | cytosol | 3.1.2.14, 2.3.1.85 | OLAH or FASN | - Closed in the default model.
MAR02182 | H2O + hexadecanoyl-[ACP] → [ACP] + H+ + palmitate | cytosol | 3.1.2.14, 2.3.1.85 | OLAH or FASN | 7567999 Closed in the default model.
MAR11305: Fas180 | 3 H+ + malonyl-CoA + 2 NADPH + palmitate → CO2 + CoA + H2O + 2 NADP+ + stearate | cytosol | 2.7.1.91 | - | 22041191 Closed in the default model.
MAR02248 | H2O + tridecanoyl-[ACP] → [ACP] + H+ + tridecylic acid | cytosol | 3.1.2.14, 2.3.1.85 | OLAH or FASN | - Closed in the default model.
MAR02253 | H2O + pentadecanoyl-[ACP] → [ACP] + H+ + pentadecylic acid | cytosol | 3.1.2.14, 2.3.1.85 | OLAH or FASN | - Closed in the default model.
MAR02258 | H2O + heptadecanoyl-[ACP] → [ACP] + H+ + margaric acid | cytosol | 3.1.2.14, 2.3.1.85 | OLAH or FASN | -
MAR00145: Fatty Acyl Coenzyme A Desaturase (N-C18:2CoA -> N-C18:3CoA) | H+ + linolenoyl-CoA + NADH + O2 → (6Z,9Z,12Z,15Z)-octadecatetraenoyl-CoA + 2 H2O + NAD+ | cytosol | 1.14.19.1 | FADS2 | - Closed in the default model.
MAR00745: Fatty-Acyl Coenzyme A Elongation (N-C20:4CoA) | (6Z,9Z,12Z,15Z)-octadecatetraenoyl-CoA + 5 H+ + malonyl-CoA + 4 NADPH + O2 → (8Z,11Z,14Z,17Z)-eicosatetraenoyl-CoA + CO2 + CoA + 3 H2O + 4 NADP+ | cytosol | 2.3.1.86 | ELOVL5 or ELOVL4 or ELOVL6 or ELOVL2 | 11138005, 15189125 Closed in the default model.
MAR00186: Fatty Acyl Coenzyme A Desaturase (N-C20:4CoA -> N-C20:5CoA) | (8Z,11Z,14Z,17Z)-eicosatetraenoyl-CoA + H+ + NADH + O2 → (5Z,8Z,11Z,14Z,17Z)-eicosapentaenoyl-CoA + 2 H2O + NAD+ | cytosol | 1.14.19.1 | FADS1 | -
MAR00749: Fatty-Acyl Coenzyme A Elongation (N-C20:5CoA) | (5Z,8Z,11Z,14Z,17Z)-eicosapentaenoyl-CoA + 5 H+ + malonyl-CoA + 4 NADPH + O2 → (7Z,10Z,13Z,16Z,19Z)-docosapentaenoyl-CoA + CO2 + CoA + 3 H2O + 4 NADP+ | cytosol | 2.3.1.86 | ELOVL5 or ELOVL4 or ELOVL6 or ELOVL2 | 11138005, 15189125 Closed in the default model.
MAR00152: Fatty Acyl Coenzyme A Desaturase (N-C18:2CoA -> N-C18:3CoA) | H+ + linoleoyl-CoA + NADH + O2 → gamma-linolenoyl-CoA + 2 H2O + NAD+ | cytosol | 1.14.99.25 | FADS2 or FADS1 | - Closed in the default model.
MAR00743: Fatty-Acyl Coenzyme A Elongation (N-C18:3CoA) | gamma-linolenoyl-CoA + 5 H+ + malonyl-CoA + 4 NADPH + O2 → CO2 + CoA + dihomo-gamma-linolenoyl-CoA + 3 H2O + 4 NADP+ | cytosol | 2.3.1.86 | ELOVL5 or ELOVL4 or ELOVL6 or ELOVL2 | 11138005, 15189125 Closed in the default model.
MAR00181: Fatty Acyl Coenzyme A Desaturase (N-C20:3CoA -> N-C20:4CoA) | dihomo-gamma-linolenoyl-CoA + H+ + NADH + O2 → arachidonyl-CoA + 2 H2O + NAD+ | cytosol | 1.14.19.1 | FADS1 | -
MAR00747: Fatty-Acyl Coenzyme A Elongation (N-C20:4CoA) | arachidonyl-CoA + 5 H+ + malonyl-CoA + 4 NADPH + O2 → (7Z,10Z,13Z,16Z)-docosatetraenoyl-CoA + CO2 + CoA + 3 H2O + 4 NADP+ | cytosol | 2.3.1.86 | ELOVL5 or ELOVL4 or ELOVL6 or ELOVL2 | 11138005, 15189125 Closed in the default model.
MAR00205: Fatty Acyl Coenzyme A Desaturase (N-C22:4CoA -> N-C22:5CoA) | H+ + NADH + O2 + (7Z,10Z,13Z,16Z)-docosatetraenoyl-CoA → (4Z,7Z,10Z,13Z,16Z)-docosapentaenoyl-CoA + 2 H2O + NAD+ | peroxisome | 1.14.19.1 | - | -
MAR00218: Fatty Acyl Coenzyme A Desaturase (N-C22:5CoA -> N-C22:6CoA) | H+ + NADH + O2 + (7Z,10Z,13Z,16Z,19Z)-docosapentaenoyl-CoA → (4Z,7Z,10Z,13Z,16Z,19Z)-docosahexaenoyl-CoA + 2 H2O + NAD+ | peroxisome | 1.14.19.1 | - | -
MAR01036: Fatty Acyl Coenzyme A Synthase (N-C8:0CoA), Lumped Reaction | acetyl-CoA + 9 H+ + 3 malonyl-CoA + 6 NADPH → 3 CO2 + 3 CoA + 3 H2O + 6 NADP+ + octanoyl-CoA | cytosol | 2.3.1.86 | FASN | 11756679, 15507492, 2669958
MAR01012: Fatty Acyl Coenzyme A Synthase (N-C10:0CoA) | 3 H+ + malonyl-CoA + 2 NADPH + octanoyl-CoA → CO2 + CoA + decanoyl-CoA + H2O + 2 NADP+ | cytosol | 2.3.1.86 | - | 11756679, 15507492, 2669958 Closed in the default model.
MAR01019: Fatty-Acyl Coenzyme A Synthase (N-C12:0CoA) | decanoyl-CoA + 3 H+ + malonyl-CoA + 2 NADPH → CO2 + CoA + H2O + lauroyl-CoA + 2 NADP+ | cytosol | 2.3.1.86 | - | 11756679, 15507492 Closed in the default model.
MAR01024: Fatty-Acyl Coenzyme A Synthase (N-C14:0CoA) | 3 H+ + lauroyl-CoA + malonyl-CoA + 2 NADPH → CO2 + CoA + H2O + myristoyl-CoA + 2 NADP+ | cytosol | 2.3.1.86 | - | 11756679, 15507492, 2669958 Closed in the default model.
MAR01031: Fatty-Acyl Coenzyme A Synthase (N-C16:0CoA) | 3 H+ + malonyl-CoA + myristoyl-CoA + 2 NADPH → CO2 + CoA + H2O + 2 NADP+ + palmitoyl-CoA | cytosol | 2.3.1.86 | - | 11756679, 15507492, 2669958 Closed in the default model.
MAR00144: Palmitoyl Coenzyme A Desaturase (N-C16:0CoA -> N-C16:1CoA) | H+ + NADH + O2 + palmitoyl-CoA → 2 H2O + NAD+ + palmitoleoyl-CoA | cytosol | 1.14.19.1 | SCD | 14967823
MAR03618: RE3241C | H+ + malonyl-CoA + palmitoleoyl-CoA → CO2 + CoA + 3-Oxo-Cis-9-Octadecenoyl Coenzyme A | cytosol | 2.3.1.16 | ELOVL5 or ELOVL4 or ELOVL6 or ELOVL2 | 10970790 Closed in the default model.
MAR03620: RE3242C | H+ + NADPH + 3-Oxo-Cis-9-Octadecenoyl Coenzyme A → NADP+ + 3(S)-Hydroxy-Cis-9-Octadecenoyl Coenzyme A | cytosol | 2.3.1.16 | - | 10970790 Closed in the default model.
MAR03623: RE3243C | 3(S)-Hydroxy-Cis-9-Octadecenoyl Coenzyme A → H2O + Trans,Cis-2,9-Octadecadienoyl Coenzyme A | cytosol | 4.2.1.17 | - | 10970790, 11567032, 2114179 Closed in the default model.
MAR03745: RE3244C | H+ + NADPH + Trans,Cis-2,9-Octadecadienoyl Coenzyme A → NADP+ + oleoyl-CoA | cytosol | 5.1.99.4 | - | 10970790 Closed in the default model.
MAR00149: Fatty Acyl Coenzyme A Desaturase (N-C18:1CoA -> N-C18:2CoA) | H+ + NADH + O2 + oleoyl-CoA → (6Z,9Z)-octadecadienoyl-CoA + 2 H2O + NAD+ | cytosol | 1.14.99.25 | FADS2 | - Closed in the default model.
MAR01032: Fatty-Acyl Coenzyme A Synthase (N-C18:0CoA) | 3 H+ + malonyl-CoA + 2 NADPH + palmitoyl-CoA → CO2 + CoA + H2O + 2 NADP+ + stearoyl-CoA | cytosol | 2.3.1.86 | - | 11756679, 15507492, 2669958 Closed in the default model.
MAR00146: Stearoyl Coenzyme A Desaturase (N-C18:0CoA -> N-C18:1CoA) | H+ + NADH + O2 + stearoyl-CoA → 2 H2O + NAD+ + oleoyl-CoA | cytosol | 1.14.19.1 | SCD | 14967823
MAR00147: Stearoyl Coenzyme A Desaturase (N-C18:0CoA -> N-C18:1CoA) | H+ + NADH + O2 + stearoyl-CoA → 2 H2O + NAD+ + 11-Octadecenoyl Coenzyme A | cytosol | 1.14.19.1 | SCD | 14967823
MAR00150: Fatty Acyl Coenzyme A Desaturase (N-C18:1CoA -> N-C18:2CoA) | H+ + NADH + O2 + 11-Octadecenoyl Coenzyme A → (6Z,9Z)-octadecadienoyl-CoA + 2 H2O + NAD+ | cytosol | 1.14.19.1 | FADS2 | - Closed in the default model.
MAR00148: Stearoyl Coenzyme A Desaturase (N-C18:0CoA -> N-C18:1CoA) | H+ + NADH + O2 + stearoyl-CoA → (2E)-octadecenoyl-CoA + 2 H2O + NAD+ | cytosol | 1.14.19.1 | SCD | 14967823
MAR00151: Fatty Acyl Coenzyme A Desaturase (N-C18:1CoA -> N-C18:2CoA) | (2E)-octadecenoyl-CoA + H+ + NADH + O2 → (6Z,9Z)-octadecadienoyl-CoA + 2 H2O + NAD+ | cytosol | 1.14.99.25 | FADS2 | - Closed in the default model.
MAR09938: Desaturation of Myristic Acid to 9-Tetradecenoic Acid | H+ + myristoyl-CoA + NADH + O2 → 2 H2O + NAD+ + Tetradecenoyl Coenzyme A (N-C14:1) | cytosol | 1.14.19.1 | FADS2 | - Closed in the default model.
MAR01471: B-Ketoacyl Synthetase (Palmitate, N-C16:0) | acetyl-CoA + 20 H+ + 7 malonyl-CoA + 14 NADPH → 7 CO2 + 8 CoA + 6 H2O + 14 NADP+ + palmitate | cytosol | 2.3.1.85 | - | 11756679, 15507492, 2669958 Closed in the default model.
MAR02185: (3R)-3-Hydroxytetradecanoyl-[Acyl-Carrier-Protein]:NADP+ Oxidoreductase Fatty Acid Biosynthesis | HMA + NADP+ → 3-oxotetradecanoyl-[ACP] + H+ + NADPH | cytosol | 2.3.1.85 | FASN | 11750882, 4452359, 6137188, 7567999, 7834997, 8962082
MAR02494: RE0569E | H+ + malonyl-CoA + eicosanoyl-CoA → CO2 + CoA + 3-oxodocosanoyl-CoA | extracellular | - | LOXL2 | 10479480 Closed in the default model.
MAR03619: RE3241R | H+ + malonyl-CoA + palmitoleoyl-CoA → CO2 + CoA + 3-Oxo-Cis-9-Octadecenoyl Coenzyme A | endoplasmic reticulum | 2.3.1.16 | ELOVL5 or ELOVL1 or ELOVL6 or ELOVL2 | 10970790
MAR03621: RE3242R | H+ + NADPH + 3-Oxo-Cis-9-Octadecenoyl Coenzyme A ⇌ NADP+ + 3(S)-Hydroxy-Cis-9-Octadecenoyl Coenzyme A | endoplasmic reticulum | 4.2.1.17 | ELOVL1 | 10970790
MAR03624: RE3243R | 3(S)-Hydroxy-Cis-9-Octadecenoyl Coenzyme A ⇌ H2O + Trans,Cis-2,9-Octadecadienoyl Coenzyme A | endoplasmic reticulum | 4.2.1.17 | ELOVL1 | 10970790, 11567032, 2114179
MAR03749: RE3244R | H+ + NADPH + Trans,Cis-2,9-Octadecadienoyl Coenzyme A ⇌ NADP+ + oleoyl-CoA | endoplasmic reticulum | - | ELOVL1 | 10970790
MAR03604: RE3224R | H+ + malonyl-CoA + oleoyl-CoA → CO2 + CoA + 3-oxo-11-cis-eicosenoyl-CoA | endoplasmic reticulum | - | ELOVL5 or ELOVL1 or ELOVL6 or ELOVL2 | 10970790
MAR03607: RE3227R | H+ + NADPH + 3-oxo-11-cis-eicosenoyl-CoA ⇌ NADP+ + 3(S)-hydroxy-11-cis-eicosenoyl-CoA | endoplasmic reticulum | - | ELOVL1 | 10970790
MAR03608: RE3228R | 3(S)-hydroxy-11-cis-eicosenoyl-CoA ⇌ H2O + trans,cis-2,11-eicosadienoyl-CoA | endoplasmic reticulum | - | ELOVL1 | 10970790
MAR03609: RE3229R | H+ + NADPH + trans,cis-2,11-eicosadienoyl-CoA ⇌ (11Z)-eicosenoyl-CoA + NADP+ | endoplasmic reticulum | - | ELOVL1 | 10970790
MAR03605: RE3225R | (11Z)-eicosenoyl-CoA + H+ + malonyl-CoA → CO2 + CoA + 3-oxo-13cis-docosenoyl-CoA | endoplasmic reticulum | - | ELOVL5 or ELOVL1 or ELOVL6 or ELOVL2 | 10970790
MAR03610: RE3230R | H+ + NADPH + 3-oxo-13cis-docosenoyl-CoA ⇌ NADP+ + 3(S)-hydroxy-13-cis-docosenoyl-CoA | endoplasmic reticulum | - | ELOVL1 | 10970790
MAR03611: RE3231R | 3(S)-hydroxy-13-cis-docosenoyl-CoA ⇌ H2O + trans,cis-2,13-docosadienoyl-CoA | endoplasmic reticulum | - | ELOVL1 | 10970790
MAR03612: RE3232R | H+ + NADPH + trans,cis-2,13-docosadienoyl-CoA ⇌ (13Z)-docosenoyl-CoA + NADP+ | endoplasmic reticulum | - | ELOVL1 | 10970790
MAR03606: RE3226R | (13Z)-docosenoyl-CoA + H+ + malonyl-CoA → CO2 + CoA + 3-oxo-cis-15-tetracosaenoyl-CoA | endoplasmic reticulum | - | ELOVL5 or ELOVL1 or ELOVL6 or ELOVL2 | 10970790
MAR03615: RE3234R | H+ + NADPH + 3-oxo-cis-15-tetracosaenoyl-CoA ⇌ NADP+ + 3(S)-hydroxy-cis-15-tetracosaenoyl-CoA | endoplasmic reticulum | 1.1.1.35 | ELOVL1 | 10970790
MAR03616: RE3235R | 3(S)-hydroxy-cis-15-tetracosaenoyl-CoA ⇌ H2O + trans,cis-2,15-tetracosadienoyl-CoA | endoplasmic reticulum | 1.1.1.35 | ELOVL1 | 10970790
MAR03617: RE3236R | H+ + NADPH + trans,cis-2,15-tetracosadienoyl-CoA ⇌ (15Z)-tetracosenoyl-CoA + NADP+ | endoplasmic reticulum | - | ELOVL1 | 10970790